A KEGG organism pathway
Organism: Agrococcus sp. SCSIO52902
The steps and any description are KEGG's general ones. This genome's genes are matched to them by orthology.
Only part of this genome's gene assignments is listed here.

## Reactions
GTP => 2,5-Diamino-6-(5-phospho-D-ribosylamino)pyrimidin-4(3H)-one. GTP + 4 H2O <=> Formate + 2,5-Diamino-6-(5-phospho-D-ribosylamino)pyrimidin-4(3H)-one + 2 Orthophosphate (R00425, EC 3.5.4.25). Catalysed by 3,4-dihydroxy 2-butanone 4-phosphate synthase / GTP cyclohydrolase II: ribB (MU522_02090).

This pathway is Folate biosynthesis - Agrococcus sp. SCSIO52902.
KEGG pathway agri00790
Class: Metabolism > Metabolism of cofactors and vitamins
